Vitamin B2 metabolism in Alcaligenes faecalis subsp. faecalis NBRC 13111
Subsystem of AGORA 1.03 Alcaligenes faecalis subsp. faecalis NBRC 13111, a genome-scale metabolic model of Alcaligenes faecalis subsp. faecalis NBRC 13111. It holds 14 reactions and 15 genes.

1. 3,4-Dihydroxy-2-butanone-4-phosphate synthase (DB4PS), EC 4.1.99.12
   D-ribulose 5-phosphate(2-) → 3,4-dihydroxy-2-butanone 4-phosphate + Formate + H+  (cytosol)
   Genes: g.239717.CDS.3420 and (g.239717.CDS.400 or g.239717.CDS.3420)

2. riboflavin synthase (RBFSa), EC 2.5.1.78, 2.5.1.9
   4-(1-D-Ribitylamino)-5-aminouracil + 3,4-dihydroxy-2-butanone 4-phosphate → 6,7-Dimethyl-8-(1-D-ribityl)lumazine + 2 H2O + phosphate  (cytosol)
   Genes: g.239717.CDS.3478 or g.239717.CDS.2368

3. riboflavin synthase (RBFSb), EC 2.5.1.9
   2 6,7-Dimethyl-8-(1-D-ribityl)lumazine → 4-(1-D-Ribitylamino)-5-aminouracil + Riboflavin  (cytosol)
   Genes: g.239717.CDS.758

4. flavin reductase (NAD) (FLVRx), EC 1.5.1.36, 1.5.1.41
   H+ + NADH + Riboflavin → NAD+ + Reduced riboflavin  (cytosol)
   Genes: g.239717.CDS.159

5. Riboflavin Kinase (RBFK), EC 2.7.1.26
   ATP + Riboflavin → ADP + FMN + H+  (cytosol)
   Genes: g.239717.CDS.3583 and g.239717.CDS.3583

6. FMN Adenylyltransferase (FMNAT), EC 2.7.7.2
   ATP + FMN + H+ → FAD + Diphosphate  (cytosol)
   Genes: g.239717.CDS.3583 and g.239717.CDS.3583

7. FMN reductase (FMNRx), EC 1.5.1.-, 1.5.1.36, 1.5.1.39
   FMN + H+ + NADH → Reduced FMN + NAD+  (cytosol)
   Genes: g.239717.CDS.1575

8. Ferroxidase (FERO), EC 1.16.3.1
   4 Fe2+ + 4 H+ + O2 → 4 Fe3+ + 2 H2O  (cytosol)
   Genes: g.239717.CDS.487

9. GTP cyclohydrolase II (GTPCII)
   GTP + 3 H2O → 2,5-Diamino-6-hydroxy-4-(5-phosphoribosylamino)-pyrimidine + Formate + 2 H+ + Diphosphate  (cytosol)
   Genes: g.239717.CDS.3420 or g.239717.CDS.400

10. diaminohydroxyphosphoribosylaminopyrimidine deaminase (DHPPDA)
   2,5-Diamino-6-hydroxy-4-(5-phosphoribosylamino)-pyrimidine + H2O + H+ → 5-Amino-6-(5-phosphoribosylamino)uracil + Ammonium  (cytosol)
   Genes: (g.239717.CDS.2993 and g.239717.CDS.2993) or (g.239717.CDS.300 or g.239717.CDS.526)

11. 5-amino-6-(5-phosphoribosylamino)uracil reductase (APRAUR), EC 1.1.1.193
   5-Amino-6-(5-phosphoribosylamino)uracil + H+ + NADPH → 5-Amino-6-(5-phosphoribitylamino)uracil + NADP+  (cytosol)
   Genes: g.239717.CDS.2993 or g.239717.CDS.2993

12. pyrimidine phosphatase (PMDPHT), EC 3.1.3.-, 3.1.3.104
   5-Amino-6-(5-phosphoribitylamino)uracil + H2O → 4-(1-D-Ribitylamino)-5-aminouracil + phosphate  (cytosol)
   Genes: unknown gene

13. GTP diphosphokinase (GTPDPK), EC 2.7.6.5
   ATP + GTP → AMP + Guanosine 3-diphosphate 5-triphosphate + H+  (cytosol)
   Genes: g.239717.CDS.1571 or g.239717.CDS.604

14. 5-Nucleotidase (dTMP) (NTD5_a), EC 3.1.3.35, 3.1.3.5, 3.1.3.89
   H2O + NMN → phosphate + N-Ribosylnicotinamide  (cytosol)
   Genes: g.239717.CDS.2742